output_orthofinder_from_UTI89 (PaulineGHG/aucomana): TCA cycle III (animals)
Organism: an organism or community that the file does not name
9 reactions and 25 genes.

1. 2-oxoglutarate dehydrogenase complex (2OXOGLUTARATEDEH-RXN)
   2-oxoglutarate + CoA + NAD+ → succinyl-CoA + CO2 + NADH  (cytosol)
   Genes: (ECIAI1_0699) or (ECIAI1_0699) or (ECIAI1_0114)

2. succinyl-CoA synthetase (SUCCCOASYN-RXN)
   succinate + CoA + ATP ⇌ succinyl-CoA + ADP + phosphate  (cytosol)
   Genes: (ECIAI1_0701) or (ECIAI1_0702) or (ECIAI1_0702) or (ECIAI1_0701)

3. succinyl-CoA synthetase, alpha subunit (SUCCINATE--COA-LIGASE-GDP-FORMING-RXN)
   succinate + GTP + CoA ⇌ succinyl-CoA + GDP + phosphate  (cytosol)
   Genes: ECIAI1_0702

4. fumarate hydratase class I, anaerobic (FUMHYDR-RXN)
   (S)-malate ⇌ H2O + fumarate  (cytosol)
   Genes: (ECIAI1_1662) or (ECIAI1_4352) or (ECIAI1_1663)

5. hypothetical oxidoreductase YbiC (MALATE-DEH-RXN)
   (S)-malate + NAD+ ⇌ oxaloacetate + NADH + H+  (cytosol)
   Genes: (ECIAI1_0839) or (ECIAI1_2294) or (ECIAI1_1483) or (ECIAI1_3378) or (ECIAI1_3742)

6. putative citrate synthase (CITSYN-RXN)
   acetyl-CoA + H2O + oxaloacetate → citrate + CoA + H+  (cytosol)
   Genes: (ECIAI1_0334) or (ECIAI1_0694)

7. aconitate hydratase 2 (ACONITATEDEHYDR-RXN)
   citrate ⇌ cis-aconitate + H2O  (cytosol)
   Genes: (ECIAI1_0116) or (ECIAI1_1299) or (ECIAI1_0741)

8. cis-aconitate hydratase (ACONITATEHYDR-RXN)
   cis-aconitate + H2O ⇌ D-threo-isocitrate  (cytosol)
   Genes: (ECIAI1_0116) or (ECIAI1_1299) or (ECIAI1_0741)

9. aromatic amino acid transport protein AroP (SUCCINATE-DEHYDROGENASE-UBIQUINONE-RXN)
   a ubiquinone + succinate → an ubiquinol + fumarate  (cytosol)
   Genes: (ECIAI1_4390) or (ECIAI1_0109) or (ECIAI1_4388) or (ECIAI1_0696) or (ECIAI1_0697) or (ECIAI1_0698) or (ECIAI1_4389) or (ECIAI1_0695)